Primary bile acid biosynthesis in Francisella tularensis subsp. tularensis
Subsystem of 119856.8 (emmamglass/PATHGENN), a genome-scale metabolic model of Francisella tularensis subsp. tularensis. It holds 4 reactions and 3 genes.
The model file names no subsystems; reactions are grouped by the subsystem or pathway that their identifiers have in BiGG, VMH, KEGG or MetaCyc, so a group may be only a fragment of its pathway.
Gene identifiers with a prefix, such as nsa:Nitsa_1273, appear to be sequence matches in KEGG and can belong to other species.

- Glycochenodeoxycholate + H2O <=> Chenodiol + Glycine in the cytosol. Glycochenodeoxycholate amidohydrolase (EC 3.5.1.24), encoded by nsa:Nitsa_1273 or bvs:BARVI_00680 or mey:TM49_20510.
- Glycocholate + H2O <=> Cholate + Glycine in the cytosol. Glycocholate amidohydrolase (EC 3.5.1.24), encoded by nsa:Nitsa_1273 or bvs:BARVI_00680 or mey:TM49_20510.
- Taurocholate + H2O <=> Taurine + Cholate in the cytosol. Taurocholate amidohydrolase (EC 3.5.1.24), encoded by nsa:Nitsa_1273 or bvs:BARVI_00680 or mey:TM49_20510.
- Taurochenodeoxycholate + H2O <=> Taurine + Chenodiol in the cytosol. chenodeoxycholoyltaurine amidohydrolase (EC 3.5.1.24, 3.5.1.74), encoded by nsa:Nitsa_1273 or bvs:BARVI_00680 or mey:TM49_20510.